Clostridium difficile R20291 (csbl/Jenior_CdifficileGENRE_2021): Glycolysis / Gluconeogenesis
Organism: Clostridioides difficile R20291
7 reactions and 7 genes.
The model file names no subsystems; reactions are grouped by the subsystem or pathway that their identifiers have in BiGG, VMH, KEGG or MetaCyc, so a group may be only a fragment of its pathway.

1. Acetaldehyde:NAD+ oxidoreductase, EC 1.2.1.3, 1.2.1.5
   H2O + NAD + Acetaldehyde -> NADH + Acetate + 2 H+  (cytosol)
   Genes: 645463.3.peg.2261

2. D-glyceraldehyde-3-phosphate aldose-ketose-isomerase, EC 5.3.1.1
   Glyceraldehyde3-phosphate <-> Glycerone-phosphate  (cytosol)
   Genes: 645463.3.peg.3217

3. 2-phospho-D-glycerate hydro-lyase (phosphoenolpyruvate-forming), EC 4.2.1.11
   2-Phospho-D-glycerate <-> H2O + Phosphoenolpyruvate  (cytosol)
   Genes: 645463.3.peg.3215

4. ATP:pyruvate 2-O-phosphotransferase, EC 2.7.1.40
   ADP + Phosphoenolpyruvate + H+ -> ATP + Pyruvate  (cytosol)
   Genes: 645463.3.peg.3413

5. alpha-D-Glucose 1-phosphate 1,6-phosphomutase, EC 5.4.2.2, 5.4.2.5
   Glucose-1-phosphate <-> D-glucose-6-phosphate  (cytosol)
   Genes: 645463.3.peg.2244 or 645463.3.peg.3144

6. alpha-D-Glucose 6-phosphate ketol-isomerase, EC 5.1.3.15, 5.3.1.9
   D-glucose-6-phosphate <-> beta-D-Glucose 6-phosphate  (cytosol)
   Genes: 645463.3.peg.3339

7. beta-D-Glucose 6-phosphate ketol-isomerase, EC 5.3.1.9
   beta-D-Glucose 6-phosphate <-> D-fructose-6-phosphate  (cytosol)
   Genes: 645463.3.peg.3339